One subsystem of AGORA 1.03 Faecalibacterium prausnitzii L2-6, a genome-scale metabolic model of Faecalibacterium prausnitzii L2-6: 4 reactions and 6 genes.

1. Formate Dehydrogenase, EC 1.2.1.2
   Formate + Nicotinamide adenine dinucleotide → carbon dioxide + Nicotinamide adenine dinucleotide - reduced  (cytosol)
   Genes: 718252.3.peg.795

2. lacaldehyde reductase (S-propane-1,2-diol forming), EC 1.1.1.77
   proton + (S)-lactaldehyde + Nicotinamide adenine dinucleotide - reduced ⇌ (S)-propane-1,2-diol + Nicotinamide adenine dinucleotide  (cytosol)
   Genes: 718252.3.peg.1513

3. Phosphoglycolate Phosphatase, EC 3.1.3.18
   2-phosphonatoglycolate(3-) + Water → glycolate + hydrogenphosphate  (cytosol)
   Genes: 718252.3.peg.1929 or 718252.3.peg.206

4. L(+)-tartrate dehydratase, EC 4.2.1.32
   L-tartrate → Water + Oxaloacetate  (cytosol)
   Genes: 718252.3.peg.469 and 718252.3.peg.470

Genes: 718252.3.peg.795, 718252.3.peg.1513, 718252.3.peg.1929, 718252.3.peg.206, 718252.3.peg.469, 718252.3.peg.470

Subsystem: Glyoxylate and dicarboxylate metabolism